A KEGG organism pathway
Organism: Mycobacteroides abscessus subsp. massiliense GO 06 (Prokaryotes > Bacteria > Actinomycetota > Mycobacteroides)
Projected from a reference pathway through KEGG orthologs, so not all of it need apply to this organism.

Reaction sequence 1:
Step 1: Sulfate <=> Adenylyl sulfate. ATP + Sulfate <=> Diphosphate + Adenylyl sulfate (R00529, EC 2.7.7.4). Catalysed by bifunctional enzyme CysN/CysC: MYCMA_0848, MYCMA_2326; sulfate adenylyltransferase subunit 1: MYCMA_0903; sulfate adenylyltransferase subunit 2: MYCMA_0849, MYCMA_0904, MYCMA_2325.
Step 2: Adenylyl sulfate => 3'-Phosphoadenylyl sulfate. ATP + Adenylyl sulfate <=> ADP + 3'-Phosphoadenylyl sulfate (R00509, EC 2.7.1.25). Catalysed by bifunctional enzyme CysN/CysC: MYCMA_0848, MYCMA_2326.
Step 3: 3'-Phosphoadenylyl sulfate => Sulfite. Thioredoxin + 3'-Phosphoadenylyl sulfate <=> Thioredoxin disulfide + Sulfite + Adenosine 3',5'-bisphosphate (R02021, EC 1.8.4.8). Catalysed by phosphoadenosine phosphosulfate reductase: MYCMA_0905.
Step 4: Sulfite <=> Hydrogen sulfide. Hydrogen sulfide + 3 NADP+ + 3 H2O <=> Sulfite + 3 NADPH + 3 H+ (R00858, EC 1.8.1.2). Catalysed by sulfite reductase (NADPH) flavoprotein alpha-component: MYCMA_08980, MYCMA_09115, MYCMA_1352. Alternatively: Hydrogen sulfide + 6 Oxidized ferredoxin + 3 H2O <=> Sulfite + 6 Reduced ferredoxin + 6 H+ (R00859, EC 1.8.7.1). Catalysed by sulfite reductase (ferredoxin): MYCMA_0906.

Further reactions:
* O-Acetyl-L-serine + Hydrogen sulfide => L-Cysteine. O-Acetyl-L-serine + Hydrogen sulfide <=> L-Cysteine + Acetate (R00897, EC 2.5.1.47). Catalysed by cysteine synthase: MYCMA_0208.
* Thiosulfate => Tetrathionate. 2 Thiosulfate + Decylubiquinone <=> Tetrathionate + Decylubiquinol (R07177, EC 1.8.5.2). Catalysed by thiosulfate dehydrogenase (quinone): MYCMA_03120; thiosulfate dehydrogenase (quinone) large subunit: MYCMA_10100.
* 3'-Phosphoadenylyl sulfate => Adenylyl sulfate. 3'-Phosphoadenylyl sulfate + H2O <=> Adenylyl sulfate + Orthophosphate (R00508, EC 3.1.3.7). Catalysed by 3'(2'), 5'-bisphosphate nucleotidase: MYCMA_1105; bifunctional oligoribonuclease and PAP phosphatase NrnA: MYCMA_07075.
* O-Succinyl-L-homoserine + Hydrogen sulfide => Succinate + L-Homocysteine. O-Succinyl-L-homoserine + Hydrogen sulfide <=> L-Homocysteine + Succinate (R01288, EC 2.5.1.48, 2.5.1.-). Catalysed by cystathionine gamma-synthase: MYCMA_0638; O-succinylhomoserine sulfhydrylase: MYCMA_2362.
* Hydrogen sulfide => Polysulfide. n Hydrogen sulfide + n Quinone <=> Polysulfide + n Hydroquinone (R10152, EC 1.8.5.4). Catalysed by sulfide:quinone oxidoreductase: MYCMA_2603.
* Thiosulfate => Sulfite. Thiosulfate + Cyanide ion <=> Sulfite + Thiocyanate (R01931, EC 2.8.1.1). Catalysed by thiosulfate/3-mercaptopyruvate sulfurtransferase: MYCMA_0042, MYCMA_0390, MYCMA_1999.
* L-Homoserine => O-Succinyl-L-homoserine. Succinyl-CoA + L-Homoserine <=> CoA + O-Succinyl-L-homoserine (R01777, EC 2.3.1.46). Catalysed by homoserine O-acetyltransferase/O-succinyltransferase: MYCMA_2028.
* Alkanesulfonate => Sulfite. Alkanesulfonate + Reduced FMN + Oxygen <=> Aldehyde + FMN + Sulfite + H2O (R07210, EC 1.14.14.5). Catalysed by alkanesulfonate monooxygenase: MYCMA_09480.
* Dimethyl sulfone => Methanesulfonic acid. Dimethyl sulfone + 2 Reduced FMN + 2 Oxygen <=> Methanesulfonic acid + Formaldehyde + 2 FMN + 2 H2O (R10203, EC 1.14.14.35). Catalysed by dimethylsulfone monooxygenase: MYCMA_0563.
* Methanesulfonic acid => Sulfite. Methanesulfonic acid + Reduced FMN + Oxygen <=> FMN + Sulfite + H2O + Formaldehyde (R10206, EC 1.14.14.34, 1.14.14.5). Catalysed by alkanesulfonate monooxygenase: MYCMA_09480.

Other genes on the map:
* MYCMA_0899: sulfate ABC transporter substrate-binding protein [K23163]
* MYCMA_2471: sulfate transporter subunit [K23163]
* MYCMA_0900: sulfate ABC transporter permease [K02046]
* MYCMA_0901: sulfate ABC transporter [K02047]
* MYCMA_0902: glycine/betaine ABC transporter ATPase [K02045; EC 7.3.2.3]
* MYCMA_1151: glycine/betaine ABC transporter substrate-binding protein [K15551]
* MYCMA_09575: ABC transporter permease [K15552]
* MYCMA_1152: ABC transporter [K10831; EC 7.6.2.7]
* MYCMA_09485: ABC transporter substrate-binding protein [K15553]
* MYCMA_1198: ABC transporter substrate-binding protein [K15553]
* MYCMA_1180: ABC transporter permease [K15554]
* MYCMA_1199: ABC transporter permease [K15554]
* MYCMA_1181: sulfonate ABC transporter ATP-binding protein [K15555; EC 7.6.2.14]
* MYCMA_1200: nitrate ABC transporter ATP-binding protein [K15555; EC 7.6.2.14]

This pathway is Sulfur metabolism - Mycobacteroides abscessus subsp. massiliense GO 06.
KEGG pathway mmv00920
Class: Metabolism > Energy metabolism

Sulfur is an essential element for life and the metabolism of organic sulfur compounds plays an important role in the global sulfur cycle. Sulfur occurs in various oxidation states ranging from +6 in sulfate to -2 in sulfide (H2S). Sulfate reduction can occur in both an energy consuming assimilatory pathway and an energy producing dissimilatory pathway. The assimilatory pathway, which is found in a wide range of organisms, produces reduced sulfur compounds for the biosynthesis of S-containing amino acids and does not lead to direct excretion of sulfide. In the dissimilatory pathway, which is restricted to obligatory anaerobic bacterial and archaeal lineages, sulfate (or sulfur) is the terminal electron acceptor of the respiratory chain producing large quantities of inorganic sulfide. Both pathways start from the activation of sulfate by reaction with ATP to form adenylyl sulfate (APS). In the assimilatory pathway APS is converted to 3'-phosphoadenylyl sulfate (PAPS) and then reduced to sulfite, and sulfite is further reduced to sulfide by the assimilatory sulfite reductase. In the dissimilatory pathway APS is directly reduced to sulfite, and sulfite is further reduced to sulfide by the dissimilatory sulfite reductase. The capacity for oxidation of sulfur is quite widespread among bacteria and archaea, comprising phototrophs and chemolithoautotrophs. The SOX (sulfur-oxidation) system is a well-known sulfur oxidation pathway and is found in both photosynthetic and non-photosynthetic sulfur-oxidizing bacteria. Green sulfur bacteria and purple sulfur bacteria carry out anoxygenic photosynthesis with reduced sulfur compounds such as sulfide and elemental sulfur, as well as thiosulfate (in some species with the SOX system), as the electron donor for photoautotrophic growth. In some chemolithoautotrophic sulfur oxidizers (such as Thiobacillus denitrificans), it has been suggested that dissimilatory sulfur reduction enzymes operate in the reverse direction, forming a sulfur oxidation pathway from sulfite to APS and then to sulfate.

Modules complete in this genome:
* Assimilatory sulfate reduction, sulfate => H2S (M00176)
